# De Novo Triacylglycerol Biosynthesis TG(18:0/22:5(7Z,10Z,13Z,16Z,19Z)/22:5(4Z,7Z,10Z,13Z,16Z)) (SMP0018832, PW019707)

Organism: Homo sapiens
Category: Metabolite Pathway / Metabolic

## Summary
A triglyceride (TG, triacylglycerol, TAG, or triacylglyceride) is an ester derived from glycerol and three fatty acids. Triglycerides are the main constituents of body fat in humans and other animals, as well as vegetable fat. They are also present in the blood to enable the bidirectional transference of adipose fat and blood glucose from the liver, and are a major component of human skin oils. (Wikipedia) De novo biosynthesis of triglycerides is also known as the phosphatidic acid pathway, and it is mainly associated with the liver and adipose tissue. All membrane-localized enzymes are coloured dark green in the image. First, dihydroxyacetone phosphate (or glycerone phosphate) from glycolysis is used by the cytosolic enzyme glycerol-3-phosphate dehydrogenase [NAD(+)] to synthesize sn-glycerol 3-phosphate. Second, the mitochondrial outer membrane enzyme glycerol-3-phosphate acyltransferase esterifies an acyl-group to the sn-1 position of sn-glycerol 3-phosphate to form 1-acyl-sn-glycerol 3-phosphate (lysophosphatidic acid or LPA). The next three steps are localized to the endoplasmic reticulum membrane. The enzyme 1-acyl-sn-glycerol-3-phosphate acyltransferase converts LPA into phosphatidic acid (1,2-diacyl-sn-glycerol 3-phosphate) by esterifying an acyl-group to the sn-2 position of the glycerol backbone. Next, magnesium-dependent phosphatidate phosphatase catalyzes the conversion of phosphatidic acid into diacylglycerol. Last, the enzyme diacylglycerol O-acyltransferase synthesizes triacylglycerol from diacylglycerol and a fatty acyl-CoA.

## Reactions and transport
1. NADH + Dihydroxyacetone phosphate + Hydrogen Ion => NAD + Glycerol 3-phosphate; catalysed by Glycerol-3-phosphate dehydrogenase [NAD(+)], cytoplasmic (GPD1)
2. Stearoyl-CoA + Glycerol 3-phosphate => Coenzyme A + LPA(18:0/0:0); catalysed by Glycerol-3-phosphate acyltransferase 1, mitochondrial (GPAM)
3. Clupanodonoyl-CoA + LPA(18:0/0:0) => Coenzyme A + PA(18:0/22:5(7Z,10Z,13Z,16Z,19Z)); catalysed by 1-acyl-sn-glycerol-3-phosphate acyltransferase alpha (AGPAT1)
4. PA(18:0/22:5(7Z,10Z,13Z,16Z,19Z)) + Water => Phosphate + DG(18:0/22:5(7Z,10Z,13Z,16Z,19Z)/0:0); catalysed by Phosphatidate phosphatase LPIN1 (LPIN1)
5. Osbondoyl-CoA + DG(18:0/22:5(7Z,10Z,13Z,16Z,19Z)/0:0) => Coenzyme A + TG(18:0/22:5(7Z,10Z,13Z,16Z,19Z)/22:5(4Z,7Z,10Z,13Z,16Z)); catalysed by Diacylglycerol O-acyltransferase 1 (DGAT1)

## Linked pathways
Glycolysis via Dihydroxyacetone phosphate

## Proteins
Glycerol-3-phosphate acyltransferase 1, mitochondrial (GPAM, Q9HCL2); Glycerol-3-phosphate dehydrogenase [NAD(+)], cytoplasmic (GPD1, P21695); 1-acyl-sn-glycerol-3-phosphate acyltransferase alpha (AGPAT1, Q99943); Diacylglycerol O-acyltransferase 1 (DGAT1, O75907); Phosphatidate phosphatase LPIN1 (LPIN1, Q14693)

## Metabolites
Clupanodonoyl-CoA; Coenzyme A; DG(18:0/22:5(7Z,10Z,13Z,16Z,19Z)/0:0); Dihydroxyacetone phosphate; Glycerol 3-phosphate; Hydrogen Ion; LPA(18:0/0:0); NAD; NADH; Osbondoyl-CoA; PA(18:0/22:5(7Z,10Z,13Z,16Z,19Z)); Phosphate; Stearoyl-CoA; TG(18:0/22:5(7Z,10Z,13Z,16Z,19Z)/22:5(4Z,7Z,10Z,13Z,16Z)); Water

## References
PMID 18238778, PMID 21873652, PMID 16214399, PMID 8944226, PMID 24549054, PMID 7772607, PMID 14702039, PMID 17974005